AGORA 1.03 Enterobacter asburiae LF7a: Purine catabolism
Organism: Enterobacter asburiae LF7a
11 reactions and 12 genes.

1. 5aizc decarboxylase
   5-amino-1-(5-phospho-D-ribosyl)imidazole-4-carboxylate + H+ -> 5-amino-1-(5-phospho-D-ribosyl)imidazole + CO2  (cytosol)
   Genes: (g.27062.CDS.1899 and g.27062.CDS.1003) or g.27062.CDS.1899 or g.27062.CDS.1003

2. Adenosine Deaminase, EC 3.5.4.4
   Adenosine + H2O + H+ -> Inosine + Ammonium  (cytosol)
   Genes: g.27062.CDS.2662

3. Purine-Nucleoside Phosphorylase (Inosine), EC 2.4.2.1, 2.4.2.15
   Inosine + phosphate <-> Hypoxanthine + alpha-D-Ribose 1-phosphate  (cytosol)
   Genes: (g.27062.CDS.3588 or g.27062.CDS.725) or g.27062.CDS.3077

4. Purine-Nucleoside Phosphorylase (Deoxyinosine), EC 2.4.2.1, 2.4.2.4
   Deoxyinosine + phosphate <-> 2-Deoxy-D-ribose 1-phosphate + Hypoxanthine  (cytosol)
   Genes: (g.27062.CDS.725 or g.27062.CDS.3588) or g.27062.CDS.3077

5. Purine-Nucleoside Phosphorylase (Deoxyadenosine), EC 2.4.2.1
   2-deoxyadenosine + phosphate <-> 2-Deoxy-D-ribose 1-phosphate + Adenine  (cytosol)
   Genes: (g.27062.CDS.725 or g.27062.CDS.3588) or g.27062.CDS.3077

6. Purine-Nucleoside Phosphorylase (Deoxyguanosine), EC 2.4.2.1, 2.4.2.4
   Deoxyguanosine + phosphate <-> 2-Deoxy-D-ribose 1-phosphate + Guanine  (cytosol)
   Genes: (g.27062.CDS.725 or g.27062.CDS.3588) or g.27062.CDS.3077

7. Guanine Deaminase, EC 3.5.4.3
   Guanine + H2O + H+ -> Ammonium + Xanthine  (cytosol)
   Genes: g.27062.CDS.1076 or g.27062.CDS.2662

8. Xanthine phosphoribosyltransferase, reversible
   Diphosphate + Xanthosine 5-phosphate <-> 5-Phospho-alpha-D-ribose 1-diphosphate + Xanthine  (cytosol)
   Genes: (g.27062.CDS.63 or g.27062.CDS.2908) or g.27062.CDS.777

9. Purine-Nucleoside Phosphorylase (Guanosine), EC 2.4.2.1, 2.4.2.15
   Guanosine + phosphate <-> Guanine + alpha-D-Ribose 1-phosphate  (cytosol)
   Genes: (g.27062.CDS.725 or g.27062.CDS.3588) or g.27062.CDS.3077

10. adenosine hydrolase, EC 3.2.2.1, 3.2.2.7, 3.2.2.8
   Adenosine + H2O -> Adenine + D-ribose  (cytosol)
   Genes: g.27062.CDS.1607

11. 5-Nucleotidase (IMP), EC 3.1.3.5, 3.1.3.99
   H2O + IMP -> Inosine + phosphate  (cytosol)
   Genes: g.27062.CDS.1135

Genes: g.27062.CDS.1899, g.27062.CDS.1003, g.27062.CDS.2662, g.27062.CDS.1607, g.27062.CDS.1076, g.27062.CDS.1135, g.27062.CDS.725, g.27062.CDS.3588, g.27062.CDS.3077, g.27062.CDS.63, g.27062.CDS.2908, g.27062.CDS.777